Fructose and mannose metabolism in Mycoplasmoides pneumoniae MAC
Subsystem of 1263835.4 (emmamglass/PATHGENN), a genome-scale metabolic model of Mycoplasmoides pneumoniae MAC. It holds 7 reactions and 10 genes.
The model file names no subsystems; reactions are grouped by the subsystem or pathway that their identifiers have in BiGG, VMH, KEGG or MetaCyc, so a group may be only a fragment of its pathway.
The model names genes by KEGG entries, such as mpm:MPNA0660. These are probably homologs, not this organism's own genes.

1. D-Mannose 6-phosphate 1,6-phosphomutase (rxn32754_c), EC 5.4.2.8
   D-Mannose1-phosphate <-> D-mannose-6-phosphate  (cytosol)
   Genes: mpm:MPNA0660

2. Protein-N(pai)-phosphohistidine:sugar N(pai)-phosphotransferase (rxn06224_c), EC 2.7.1.69
   D-Mannitol + Protein N-pros-phosphohistidine <-> Protein histidine + 1-O-phosphonato-D-mannitol  (cytosol)
   Genes: dat:HRM2_08670 or mpm:MPNA6510 or mpn:MPN653 or mhs:MOS_199

3. Protein-N(pai)-phosphohistidine:sugar N(pai)-phosphotransferase (rxn06348_c), EC 2.7.1.69
   D-Fructose + Protein N-pros-phosphohistidine <-> D-fructose-1-phosphate + Protein histidine  (cytosol)
   Genes: mpm:MPNA0780

4. Fructose-1-Phosphate Kinase (rxn30019_c), EC 2.7.1.56
   D-fructose-1-phosphate + ATP <-> D-fructose-1,6-bisphosphate + ADP + H+  (cytosol)
   Genes: mpm:MPNA0790

5. D-Fructose 1-phosphate D-glyceraldehyde-3-phosphate-lyase (rxn38459_c), EC 4.1.2.13
   D-fructose-1-phosphate <-> D-Glyceraldehyde + Glycerone-phosphate  (cytosol)
   Genes: mpm:MPNA0250

6. D-Mannitol-1-Phosphate:Nad+ 5-Oxidoreductase (rxn15354_c), EC 1.1.1.140
   D-mannitol-1-phosphate + NAD <-> NADH + H+ + 6-O-phosphonato-beta-D-fructofuranose  (cytosol)
   Genes: mpj:MPNE_0760

7. D-Allose-6-Phosphate Aldose-Ketose-Isomerase (rxn08113_c), EC 5.3.1.-
   D-Allose 6-phosphate <-> Allulose 6-phosphate  (cytosol)
   Genes: mpn:MPN595

Genes: mpm:MPNA0660, dat:HRM2_08670, mpm:MPNA6510, mpn:MPN653, mhs:MOS_199, mpm:MPNA0790, mpm:MPNA0250, mpj:MPNE_0760, mpn:MPN595, mpm:MPNA0780